Pathway: Metabolic pathways - Providencia sp. TYF-12 (part 3 of 5)
KEGG pathway prov01100
Organism: Providencia sp. TYF-12 (Prokaryotes > Bacteria > Enterobacteria > Providencia)
The steps and any description are KEGG's general ones. This genome's genes are matched to them by orthology.
Only part of this genome's gene assignments is listed here.

## Phenylacetate degradation, phenylaxetate => acetyl-CoA/succinyl-CoA (module M00878, partly present)
(3) 2-(1,2-Epoxy-1,2-dihydrophenyl)acetyl-CoA <=> 2-Oxepin-2(3H)-ylideneacetyl-CoA (R09837, EC 5.3.3.18). Catalysed by 2-(1,2-epoxy-1,2-dihydrophenyl)acetyl-CoA isomerase: paaG (ABE954_01240).
(4) 2-Oxepin-2(3H)-ylideneacetyl-CoA <=> 3-Oxo-5,6-dehydrosuberyl-CoA semialdehyde. Reaction R09836.
(5) 3-Oxo-5,6-dehydrosuberyl-CoA semialdehyde <=> 3-Oxo-5,6-dehydrosuberyl-CoA. Reaction R09820.
(6) 3-Oxo-5,6-dehydrosuberyl-CoA <=> 5-Carboxy-2-pentenoyl-CoA. 3-Oxo-5,6-dehydrosuberyl-CoA + CoA <=> 5-Carboxy-2-pentenoyl-CoA + Acetyl-CoA (R09839, EC 2.3.1.223). Catalysed by 3-oxo-5,6-didehydrosuberyl-CoA/3-oxoadipyl-CoA thiolase: pcaF (ABE954_01225); 2-(1,2-epoxy-1,2-dihydrophenyl)acetyl-CoA isomerase: paaG.
(7) 5-Carboxy-2-pentenoyl-CoA <=> (3S)-3-Hydroxyadipyl-CoA. 5-Carboxy-2-pentenoyl-CoA + H2O <=> (3S)-3-Hydroxyadipyl-CoA (R06942, EC 4.2.1.17). Catalysed by enoyl-CoA hydratase: paaF; 3-hydroxyacyl-CoA dehydrogenase / enoyl-CoA hydratase / 3-hydroxybutyryl-CoA epimerase: fadJ; 3-hydroxyacyl-CoA dehydrogenase / enoyl-CoA hydratase / 3-hydroxybutyryl-CoA epimerase / enoyl-CoA isomerase: fadB.
(8) (3S)-3-Hydroxyadipyl-CoA <=> 3-Oxoadipyl-CoA. (3S)-3-Hydroxyadipyl-CoA + NAD+ <=> 3-Oxoadipyl-CoA + NADH + H+ (R06941, EC 1.1.1.35). Catalysed by 3-hydroxyacyl-CoA dehydrogenase / enoyl-CoA hydratase / 3-hydroxybutyryl-CoA epimerase: fadJ; 3-hydroxyacyl-CoA dehydrogenase / enoyl-CoA hydratase / 3-hydroxybutyryl-CoA epimerase / enoyl-CoA isomerase: fadB.
(9) 3-Oxoadipyl-CoA <=> Succinyl-CoA. Succinyl-CoA + Acetyl-CoA <=> CoA + 3-Oxoadipyl-CoA (R00829, EC 2.3.1.16, 2.3.1.174). Catalysed by acetyl-CoA acyltransferase: fadA, fadI; 3-oxo-5,6-didehydrosuberyl-CoA/3-oxoadipyl-CoA thiolase: pcaF.

## Siroheme biosynthesis, glutamyl-tRNA => siroheme (module M00846, partly present)
(1) L-Glutamyl-tRNA(Glu) <=> (S)-4-Amino-5-oxopentanoate. Reaction R04109 (hemA), as in step 2 of module M00121.
(2) (S)-4-Amino-5-oxopentanoate <=> 5-Aminolevulinate. Reaction R02272.
(3) 5-Aminolevulinate <=> Porphobilinogen. Reaction R00036 (hemB), as in step 4 of module M00121.
(4) Porphobilinogen <=> Hydroxymethylbilane. Reaction R00084 (hemC), as in step 5 of module M00121.
(5) Hydroxymethylbilane <=> Uroporphyrinogen III. Reaction R03165.
(6) Uroporphyrinogen III <=> Precorrin 2. 2 S-Adenosyl-L-methionine + Uroporphyrinogen III <=> 2 S-Adenosyl-L-homocysteine + Precorrin 2 (R03194, EC 2.1.1.107). Catalysed by uroporphyrin-III C-methyltransferase / precorrin-2 dehydrogenase / sirohydrochlorin ferrochelatase: cysG (ABE954_04995); uroporphyrin-III C-methyltransferase: hemX (ABE954_20600).
(7) Precorrin 2 <=> Sirohydrochlorin. Precorrin 2 + NAD+ <=> Sirohydrochlorin + NADH + H+ (R03947, EC 1.3.1.76). Catalysed by uroporphyrin-III C-methyltransferase / precorrin-2 dehydrogenase / sirohydrochlorin ferrochelatase: cysG.
(8) Sirohydrochlorin <=> Siroheme. Siroheme + 2 H+ <=> Fe2+ + Sirohydrochlorin (R02864, EC 4.99.1.4). Catalysed by uroporphyrin-III C-methyltransferase / precorrin-2 dehydrogenase / sirohydrochlorin ferrochelatase: cysG.

## Arginine biosynthesis, glutamate => acetylcitrulline => arginine (module M00845, partly present)
(1) L-Glutamate <=> N-Acetyl-L-glutamate. Reaction R00259 (argA), as in step 1 of module M00028.
(2) N-Acetyl-L-glutamate <=> N-Acetyl-L-glutamate 5-phosphate. Reaction R02649 (argB), as in step 2 of module M00028.
(3) N-Acetyl-L-glutamate 5-phosphate <=> N-Acetyl-L-glutamate 5-semialdehyde. Reaction R03443 (argC), as in step 3 of module M00028.
(4) N-Acetyl-L-glutamate 5-semialdehyde <=> N-Acetylornithine. Reaction R02283 (ABE954_01845), as in step 4 of module M00028.
(5) N-Acetylornithine + Carbamoyl phosphate <=> N-Acetyl-L-citrulline. Reaction R07245.
(6) N-Acetyl-L-citrulline <=> L-Citrulline. N-Acetyl-L-citrulline + H2O <=> Acetate + L-Citrulline (R09107, EC 3.5.1.16). Catalysed by acetylornithine deacetylase: ABE954_17635.
(7) L-Citrulline + L-Aspartate <=> N-(L-Arginino)succinate. Reaction R01954.
(8) N-(L-Arginino)succinate <=> L-Arginine + Fumarate. N-(L-Arginino)succinate <=> Fumarate + L-Arginine (R01086, EC 4.3.2.1). Catalysed by argininosuccinate lyase: argH (ABE954_21145).

## De novo pyrimidine biosynthesis, glutamine (+ PRPP) => UMP (module M00051, partly present)
(1) L-Glutamine <=> Carbamoyl phosphate. 2 ATP + L-Glutamine + HCO3- + H2O <=> 2 ADP + Orthophosphate + L-Glutamate + Carbamoyl phosphate (R00575, EC 6.3.5.5). Catalysed by carbamoyl-phosphate synthase large subunit: carB (ABE954_03650); carbamoyl-phosphate synthase small subunit: carA (ABE954_03645).
(2) Carbamoyl phosphate <=> N-Carbamoyl-L-aspartate. Carbamoyl phosphate + L-Aspartate <=> Orthophosphate + N-Carbamoyl-L-aspartate (R01397, EC 2.1.3.2). Catalysed by aspartate carbamoyltransferase catalytic subunit: pyrB (ABE954_19990); aspartate carbamoyltransferase regulatory subunit: pyrI (ABE954_19995).
(3) N-Carbamoyl-L-aspartate <=> (S)-Dihydroorotate. Reaction R01993.
(4) (S)-Dihydroorotate <=> Orotate. (S)-Dihydroorotate + Quinone <=> Orotate + Hydroquinone (R01868, EC 1.3.5.2). Catalysed by dihydroorotate dehydrogenase: pyrD (ABE954_14750).
(5) Orotate + 5-Phospho-alpha-D-ribose 1-diphosphate <=> Orotidine 5'-phosphate. Orotidine 5'-phosphate + Diphosphate <=> Orotate + 5-Phospho-alpha-D-ribose 1-diphosphate (R01870, EC 2.4.2.10). Catalysed by orotate phosphoribosyltransferase: pyrE (ABE954_21635).
(6) Orotidine 5'-phosphate <=> UMP. Orotidine 5'-phosphate <=> UMP + CO2 (R00965, EC 4.1.1.23). Catalysed by orotidine-5'-phosphate decarboxylase: pyrF (ABE954_10905).

## Ubiquinone biosynthesis, prokaryotes, chorismate (+ polyprenyl-PP) => ubiquinol (module M00117, partly present)
(1) Chorismate <=> 4-Hydroxybenzoate. Reaction R01302.
(2) 4-Hydroxybenzoate + all-trans-Polyprenyl diphosphate <=> 4-Hydroxy-3-polyprenylbenzoate. Reaction R05000.
(3) 4-Hydroxy-3-polyprenylbenzoate <=> 2-Polyprenylphenol. Reaction R04985.
(4) 2-Polyprenylphenol <=> 2-Polyprenyl-6-hydroxyphenol. 2-Polyprenylphenol + NADPH + H+ + Oxygen <=> 2-Polyprenyl-6-hydroxyphenol + NADP+ + H2O (R08768, EC 1.14.13.240). Catalysed by 2-polyprenylphenol 6-hydroxylase: ubiI (ABE954_07135).
(5) 2-Polyprenyl-6-hydroxyphenol <=> 2-Polyprenyl-6-methoxyphenol. 2-Polyprenyl-6-hydroxyphenol + S-Adenosyl-L-methionine <=> 2-Polyprenyl-6-methoxyphenol + S-Adenosyl-L-homocysteine (R08769, EC 2.1.1.222). Catalysed by 2-polyprenyl-6-hydroxyphenyl methylase / 3-demethylubiquinone-9 3-methyltransferase: ubiG (ABE954_08950).
(6) 2-Polyprenyl-6-methoxyphenol <=> 2-Methoxy-6-all-trans-polyprenyl-1,4-benzoquinol. 2-Polyprenyl-6-methoxyphenol + Oxygen <=> 2-Methoxy-6-all-trans-polyprenyl-1,4-benzoquinol + H2O (R12658, EC 1.14.13.-). Catalysed by 2-octaprenyl-6-methoxyphenol hydroxylase: ubiH (ABE954_07130).
(7) 2-Methoxy-6-all-trans-polyprenyl-1,4-benzoquinol <=> 5-Methoxy-2-methyl-3-(all-trans-polyprenyl)benzene-1,4-diol. Reaction R09737.
(8) 5-Methoxy-2-methyl-3-(all-trans-polyprenyl)benzene-1,4-diol <=> 3-Demethylubiquinol. 5-Methoxy-2-methyl-3-(all-trans-polyprenyl)benzene-1,4-diol + Reduced acceptor + Oxygen <=> 3-Demethylubiquinol + Acceptor + H2O (R12067, EC 1.14.99.60). Catalysed by 3-demethoxyubiquinol 3-hydroxylase: ubiF (ABE954_16375).
(9) 3-Demethylubiquinol <=> Ubiquinol. S-Adenosyl-L-methionine + 3-Demethylubiquinol <=> S-Adenosyl-L-homocysteine + Ubiquinol (R12657, EC 2.1.1.64). Catalysed by 2-polyprenyl-6-hydroxyphenyl methylase / 3-demethylubiquinone-9 3-methyltransferase: ubiG.

## Pantothenate biosynthesis, valine/L-aspartate => pantothenate (module M00119, partly present)
(1) L-Valine <=> 3-Methyl-2-oxobutanoic acid. Reaction R01214.
(2) 3-Methyl-2-oxobutanoic acid <=> 2-Dehydropantoate. 5,10-Methylenetetrahydrofolate + 3-Methyl-2-oxobutanoic acid + H2O <=> Tetrahydrofolate + 2-Dehydropantoate (R01226, EC 2.1.2.11). Catalysed by 3-methyl-2-oxobutanoate hydroxymethyltransferase: panB (ABE954_05660).
(3) 2-Dehydropantoate <=> (R)-Pantoate. (R)-Pantoate + NADP+ <=> 2-Dehydropantoate + NADPH + H+ (R02472, EC 1.1.1.169). Catalysed by 2-dehydropantoate 2-reductase: panE (ABE954_03915).
(4) New starting compound: L-Aspartate <=> beta-Alanine. L-Aspartate <=> beta-Alanine + CO2 (R00489, EC 4.1.1.11). Catalysed by aspartate 1-decarboxylase: panD (ABE954_05650).
(5) (R)-Pantoate + beta-Alanine <=> Pantothenate. ATP + (R)-Pantoate + beta-Alanine <=> AMP + Diphosphate + Pantothenate (R02473, EC 6.3.2.1). Catalysed by pantoate--beta-alanine ligase: panC (ABE954_05655).

## Homoprotocatechuate degradation, homoprotocatechuate => 2-oxohept-3-enedioate (module M00533, partly present)
(1) 3,4-Dihydroxyphenylacetate <=> 2-Hydroxy-5-carboxymethylmuconate semialdehyde. 3,4-Dihydroxyphenylacetate + Oxygen <=> 2-Hydroxy-5-carboxymethylmuconate semialdehyde (R03303, EC 1.13.11.15). Catalysed by 3,4-dihydroxyphenylacetate 2,3-dioxygenase: hpaD (ABE954_04255).
(2) 2-Hydroxy-5-carboxymethylmuconate semialdehyde <=> 5-Carboxymethyl-2-hydroxymuconate. 2-Hydroxy-5-carboxymethylmuconate semialdehyde + NAD+ + H2O <=> 5-Carboxymethyl-2-hydroxymuconate + NADH + H+ (R04418, EC 1.2.1.60). Catalysed by 5-carboxymethyl-2-hydroxymuconic-semialdehyde dehydrogenase: hpaE (ABE954_04260).
(3) 5-Carboxymethyl-2-hydroxymuconate <=> 5-Carboxy-2-oxohept-3-enedioate. Reaction R04379.
(4) 5-Carboxy-2-oxohept-3-enedioate <=> 2-Hydroxyhepta-2,4-dienedioate. 5-Carboxy-2-oxohept-3-enedioate <=> 2-Hydroxyhepta-2,4-dienedioate + CO2 (R04380, EC 4.1.1.68). Catalysed by 5-oxopent-3-ene-1,2,5-tricarboxylate decarboxylase / 2-hydroxyhepta-2,4-diene-1,7-dioate isomerase: ABE954_04265.
(5) 2-Hydroxyhepta-2,4-dienedioate <=> 2-Oxohept-3-enedioate. 2-Oxohept-3-enedioate <=> 2-Hydroxyhepta-2,4-dienedioate (R04134, EC 5.3.3.-). Catalysed by 5-oxopent-3-ene-1,2,5-tricarboxylate decarboxylase / 2-hydroxyhepta-2,4-diene-1,7-dioate isomerase: ABE954_04265.

## Dissimilatory nitrate reduction, nitrate => ammonia (module M00530, partly present)
(1) Nitrate <=> Nitrite. Nitrite + Acceptor + H2O <=> Nitrate + Reduced acceptor (R00798, EC 1.7.99.-). Catalysed by nitrate reductase / nitrite oxidoreductase, beta subunit: narH (ABE954_19465); nitrate reductase gamma subunit: narI (ABE954_19455); nitrate reductase (cytochrome): napA (ABE954_06585); nitrate reductase (cytochrome), electron transfer subunit: napB (ABE954_06600). Alternatively: Nitrate + Hydroquinone <=> Nitrite + Quinone + H2O (R09497, EC 1.7.5.1). Catalysed by nitrate reductase / nitrite oxidoreductase, beta subunit: narH; nitrate reductase gamma subunit: narI. Alternatively: 2 Ferrocytochrome + Nitrate <=> 2 Ferricytochrome + Nitrite + H2O (R03071, EC 1.9.6.1). Catalysed by nitrate reductase (cytochrome): napA.
(2) Nitrite <=> Ammonia. Ammonia + 2 H2O + 6 Ferricytochrome c <=> Nitrite + 6 Ferrocytochrome c + 6 H+ (R05712, EC 1.7.2.2). Catalysed by nitrite reductase (cytochrome c-552): nrfA (ABE954_06570).

## Adenine ribonucleotide degradation, AMP => Urate (module M00958, partly present)
(1) AMP <=> IMP. Reaction R00181.
(2) IMP <=> Inosine. IMP + H2O <=> Inosine + Orthophosphate (R01126, EC 3.1.3.5). Catalysed by 5'/3'-nucleotidase: surE (ABE954_05045), surE (ABE954_17835).
(3) From the substrate of step 1: AMP <=> Adenosine. AMP + H2O <=> Adenosine + Orthophosphate (R00183, EC 3.1.3.5). Catalysed by 5'/3'-nucleotidase: surE.
(4) Adenosine <=> Inosine. Adenosine + H2O <=> Inosine + Ammonia (R01560, EC 3.5.4.4). Catalysed by adenosine deaminase: add (ABE954_10975).
(5) Inosine <=> Hypoxanthine. Inosine + Orthophosphate <=> Hypoxanthine + alpha-D-Ribose 1-phosphate (R01863, EC 2.4.2.1). Catalysed by purine-nucleoside phosphorylase: deoD (ABE954_03175).
(6) Hypoxanthine <=> Xanthine. Reaction R01768 or R01769.
(7) Xanthine <=> Urate. Reaction R02103 or R02107.

## Ornithine-ammonia cycle (module M00978, partly present)
(1) Ammonia <=> L-Glutamine. ATP + L-Glutamate + Ammonia <=> ADP + Orthophosphate + L-Glutamine (R00253, EC 6.3.1.2). Catalysed by glutamine synthetase: glnA (ABE954_01545).
(2) L-Glutamine <=> Carbamoyl phosphate. Reaction R00575 (carB, carA), as in step 1 of module M00051.
(3) Carbamoyl phosphate <=> L-Citrulline. Carbamoyl phosphate + L-Ornithine <=> Orthophosphate + L-Citrulline (R01398, EC 2.1.3.3). Catalysed by ornithine carbamoyltransferase: argF (ABE954_19940).
(4) L-Citrulline <=> N-(L-Arginino)succinate. Reaction R01954.
(5) N-(L-Arginino)succinate <=> L-Arginine. Reaction R01086 (argH), as in step 8 of module M00845.
(6) L-Arginine <=> CO2 + Ammonia. Reaction R13308.

## Tyrosine biosynthesis, chorismate => HPP => tyrosine (module M00025, partly present)
(1) Chorismate <=> Prephenate. Reaction R01715 (pheA, tyrA), as in step 1 of module M00024.
(2) Prephenate <=> 3-(4-Hydroxyphenyl)pyruvate. Prephenate + NAD+ <=> 3-(4-Hydroxyphenyl)pyruvate + CO2 + NADH + H+ (R01728, EC 1.3.1.12). Catalysed by chorismate mutase / prephenate dehydrogenase: tyrA.
(3) 3-(4-Hydroxyphenyl)pyruvate <=> L-Tyrosine. L-Tyrosine + 2-Oxoglutarate <=> 3-(4-Hydroxyphenyl)pyruvate + L-Glutamate (R00734, EC 2.6.1.1). Catalysed by aspartate aminotransferase: ABE954_14775.

## Guanine ribonucleotide biosynthesis, IMP => GDP,GTP (module M00050, partly present)
(1) IMP <=> Xanthosine 5'-phosphate. Reaction R01130.
(2) Xanthosine 5'-phosphate <=> GMP. ATP + Xanthosine 5'-phosphate + Ammonia <=> AMP + Diphosphate + GMP (R01230, EC 6.3.5.2). Catalysed by GMP synthase (glutamine-hydrolysing): guaA (ABE954_10260). Alternatively: ATP + Xanthosine 5'-phosphate + L-Glutamine + H2O <=> AMP + Diphosphate + GMP + L-Glutamate (R01231, EC 6.3.5.2). Catalysed by GMP synthase (glutamine-hydrolysing): guaA.
(3) GMP <=> GDP. Reaction R00332.
(4) GDP <=> GTP. ATP + GDP <=> ADP + GTP (R00330, EC 2.7.4.6). Catalysed by nucleoside-diphosphate kinase: ndk.

## C1-unit interconversion, prokaryotes (module M00140, partly present)
(1) Tetrahydrofolate <=> 5,10-Methylenetetrahydrofolate. 5,10-Methylenetetrahydrofolate + Glycine + H2O <=> Tetrahydrofolate + L-Serine (R00945, EC 2.1.2.1). Catalysed by glycine hydroxymethyltransferase: glyA (ABE954_08100).
(2) 5,10-Methylenetetrahydrofolate <=> 5,10-Methenyltetrahydrofolate. 5,10-Methylenetetrahydrofolate + NADP+ <=> 5,10-Methenyltetrahydrofolate + NADPH (R01220, EC 1.5.1.5). Catalysed by methylenetetrahydrofolate dehydrogenase (NADP+) / methenyltetrahydrofolate cyclohydrolase: folD (ABE954_06020).
(3) 5,10-Methenyltetrahydrofolate <=> 10-Formyltetrahydrofolate. 5,10-Methenyltetrahydrofolate + H2O <=> 10-Formyltetrahydrofolate + H+ (R01655, EC 3.5.4.9). Catalysed by methylenetetrahydrofolate dehydrogenase (NADP+) / methenyltetrahydrofolate cyclohydrolase: folD.
(4) 10-Formyltetrahydrofolate <=> Tetrahydrofolate. Reaction R00943.

## Histidine degradation, histidine => N-formiminoglutamate => glutamate (module M00045, partly present)
(1) L-Histidine <=> Urocanate. Reaction R01168.
(2) Urocanate <=> 4-Imidazolone-5-propanoate. 4-Imidazolone-5-propanoate <=> Urocanate + H2O (R02914, EC 4.2.1.49). Catalysed by urocanate hydratase: hutU (ABE954_08560), hutU (ABE954_18745).
(3) 4-Imidazolone-5-propanoate <=> N-Formimino-L-glutamate. 4-Imidazolone-5-propanoate + H2O <=> N-Formimino-L-glutamate (R02288, EC 3.5.2.7). Catalysed by imidazolonepropionase: hutI (ABE954_08550).
(4) N-Formimino-L-glutamate <=> N-Formyl-L-glutamate. Reaction R02286.
(5) N-Formyl-L-glutamate <=> L-Glutamate. Reaction R00525.
  Alternative to steps 4-5: N-Formimino-L-glutamate <=> L-Glutamate. N-Formimino-L-glutamate + H2O <=> L-Glutamate + Formamide (R02285, EC 3.5.3.8). Catalysed by formiminoglutamase: hutG (ABE954_07870).

## C4-dicarboxylic acid cycle, phosphoenolpyruvate carboxykinase type (module M00170, partly present)
(1) Phosphoenolpyruvate <=> Oxaloacetate. Orthophosphate + Oxaloacetate <=> H2O + Phosphoenolpyruvate + CO2 (R00345, EC 4.1.1.31). Catalysed by phosphoenolpyruvate carboxylase: ppc (ABE954_21195).
(2) Oxaloacetate <=> L-Aspartate. L-Aspartate + 2-Oxoglutarate <=> Oxaloacetate + L-Glutamate (R00355, EC 2.6.1.1). Catalysed by aspartate aminotransferase: ABE954_14775.
(3) L-Aspartate <=> Oxaloacetate. Reaction R00355 (ABE954_14775), as in step 2 of module M00170.
(4) Oxaloacetate <=> Phosphoenolpyruvate. Reaction R00341 (pckA), as in step 1 of module M00003.

## Glycine cleavage system (module M00621, partly present)
(1) Glycine + Lipoylprotein <=> [Protein]-S8-aminomethyldihydrolipoyllysine + CO2. Reaction R03425.
(2) [Protein]-S8-aminomethyldihydrolipoyllysine + Tetrahydrofolate <=> Dihydrolipoylprotein + 5,10-Methylenetetrahydrofolate + Ammonia (R04125, EC 2.1.2.10). Catalysed by glycine cleavage system T protein (aminomethyltransferase): gcvT (ABE954_07140).
(3) Dihydrolipoylprotein <=> Lipoylprotein. Dihydrolipoylprotein + NAD+ <=> Lipoylprotein + NADH + H+ (R03815, EC 1.8.1.4). Catalysed by dihydrolipoyl dehydrogenase: lpdA.
(4) From the substrate of step 2: Glycine + Tetrahydrofolate <=> Ammonia + 5,10-Methylenetetrahydrofolate. Glycine + Tetrahydrofolate + NAD+ <=> 5,10-Methylenetetrahydrofolate + Ammonia + CO2 + NADH + H+ (R01221, EC 1.4.1.27). Catalysed by dihydrolipoyl dehydrogenase: lpdA; glycine cleavage system T protein (aminomethyltransferase): gcvT; glycine cleavage system H protein: gcvH (ABE954_07145).

## Molybdenum cofactor biosynthesis, GTP => molybdenum cofactor (module M00880, partly present)
(1) GTP <=> (8S)-3',8-Cyclo-7,8-dihydroguanosine 5'-triphosphate. GTP + S-Adenosyl-L-methionine + Reduced acceptor <=> (8S)-3',8-Cyclo-7,8-dihydroguanosine 5'-triphosphate + 5'-Deoxyadenosine + L-Methionine + Acceptor (R09394, EC 4.1.99.22). Catalysed by GTP 3',8-cyclase: moaA (ABE954_15940).
(2) (8S)-3',8-Cyclo-7,8-dihydroguanosine 5'-triphosphate <=> Precursor Z. (8S)-3',8-Cyclo-7,8-dihydroguanosine 5'-triphosphate + H2O <=> Precursor Z + Diphosphate (R11372, EC 4.6.1.17). Catalysed by cyclic pyranopterin monophosphate synthase: moaC (ABE954_15935).
(3) Precursor Z <=> Molybdopterin. Precursor Z + 2 Thiocarboxy-[sulfur-carrier protein] <=> Molybdopterin + 2 Sulfur-carrier protein (R09395, EC 2.8.1.12). Catalysed by molybdopterin synthase catalytic subunit: moaE (ABE954_15925).
(4) Molybdopterin <=> Adenylated molybdopterin. Reaction R09726.
(5) Adenylated molybdopterin <=> Molybdoenzyme molybdenum cofactor. Reaction R09735.

## Serine biosynthesis, glycerate-3P => serine (module M00020, partly present)
(1) 3-Phospho-D-glycerate <=> 3-Phosphonooxypyruvate. Reaction R01513.
(2) 3-Phosphonooxypyruvate <=> O-Phospho-L-serine. O-Phospho-L-serine + 2-Oxoglutarate <=> 3-Phosphonooxypyruvate + L-Glutamate (R04173, EC 2.6.1.52). Catalysed by phosphoserine aminotransferase: serC.
(3) O-Phospho-L-serine <=> L-Serine. O-Phospho-L-serine + H2O <=> L-Serine + Orthophosphate (R00582, EC 3.1.3.3). Catalysed by phosphoserine phosphatase: serB (ABE954_03440).

## C10-C20 isoprenoid biosynthesis, bacteria (module M00364, partly present)
(1) Dimethylallyl diphosphate + Isopentenyl diphosphate <=> Geranyl diphosphate. Dimethylallyl diphosphate + Isopentenyl diphosphate <=> Diphosphate + Geranyl diphosphate (R01658, EC 2.5.1.1). Catalysed by farnesyl diphosphate synthase: ispA (ABE954_03890).
(2) Geranyl diphosphate + Isopentenyl diphosphate <=> trans,trans-Farnesyl diphosphate. Geranyl diphosphate + Isopentenyl diphosphate <=> Diphosphate + trans,trans-Farnesyl diphosphate (R02003, EC 2.5.1.10). Catalysed by farnesyl diphosphate synthase: ispA.
(3) trans,trans-Farnesyl diphosphate + Isopentenyl diphosphate <=> Geranylgeranyl diphosphate. Reaction R02061.

## Polyamine biosynthesis, arginine => agmatine => putrescine => spermidine (module M00133, partly present)
(1) L-Arginine <=> Agmatine. L-Arginine <=> Agmatine + CO2 (R00566, EC 4.1.1.19). Catalysed by arginine decarboxylase: speA (ABE954_06810).
(2) Agmatine <=> Putrescine. Agmatine + H2O <=> Putrescine + Urea (R01157, EC 3.5.3.11). Catalysed by agmatinase: ABE954_04160.
(3) New starting compound: S-Adenosyl-L-methionine <=> S-Adenosylmethioninamine. Reaction R00178.
(4) S-Adenosylmethioninamine + Putrescine <=> Spermidine. Reaction R01920.

## UDP-Glc biosynthesis, Glc => UDP-Glc (module M00549, partly present)
(1) alpha-D-Glucose <=> alpha-D-Glucose 6-phosphate. Reaction R01786 or R02189.
(2) alpha-D-Glucose 6-phosphate <=> D-Glucose 1-phosphate. D-Glucose 1-phosphate <=> alpha-D-Glucose 6-phosphate (R00959, EC 5.4.2.2). Catalysed by phosphoglucomutase: pgm (ABE954_14895).
(3) D-Glucose 1-phosphate <=> UDP-glucose. UTP + D-Glucose 1-phosphate <=> Diphosphate + UDP-glucose (R00289, EC 2.7.7.9). Catalysed by UTP--glucose-1-phosphate uridylyltransferase: galU (ABE954_10655).

## Galactose degradation, Leloir pathway, galactose => alpha-D-glucose-1P (module M00632, partly present)
(1) D-Galactose <=> alpha-D-Galactose. Reaction R10619.
(2) alpha-D-Galactose <=> alpha-D-Galactose 1-phosphate. ATP + alpha-D-Galactose <=> ADP + alpha-D-Galactose 1-phosphate (R01092, EC 2.7.1.6). Catalysed by galactokinase: galK (ABE954_07400).
(3) alpha-D-Galactose 1-phosphate + UDP-glucose <=> UDP-alpha-D-galactose + D-Glucose 1-phosphate. Reaction R00955.
(4) UDP-alpha-D-galactose <=> UDP-glucose. UDP-glucose <=> UDP-alpha-D-galactose (R00291, EC 5.1.3.2). Catalysed by UDP-glucose 4-epimerase: galE (ABE954_07390), galE (ABE954_21450).

## Guanine ribonucleotide degradation, GMP => Urate (module M00959, partly present)
(1) GMP <=> Guanosine. GMP + H2O <=> Guanosine + Orthophosphate (R01227, EC 3.1.3.5). Catalysed by 5'/3'-nucleotidase: surE.
(2) Guanosine <=> Guanine. Guanosine + Orthophosphate <=> Guanine + alpha-D-Ribose 1-phosphate (R02147, EC 2.4.2.1). Catalysed by purine-nucleoside phosphorylase: deoD.
(3) Guanine <=> Xanthine. Reaction R01676.
(4) Xanthine <=> Urate. Reaction R02103 or R02107.

## GDP-DDmanHep biosynthesis, sedoheptulose-7P => GDP-DDmanHep (module M01028, partly present)
(1) Sedoheptulose 7-phosphate <=> D-glycero-alpha-D-manno-Heptose 7-phosphate (R09769, EC 5.3.1.28). Catalysed by D-sedoheptulose 7-phosphate isomerase: lpcA.
(2) D-glycero-alpha-D-manno-Heptose 7-phosphate <=> D-glycero-alpha-D-manno-Heptose 1,7-bisphosphate. Reaction R09770.
(3) D-glycero-alpha-D-manno-Heptose 1,7-bisphosphate <=> D-glycero-alpha-D-manno-Heptose 1-phosphate. D-glycero-alpha-D-manno-Heptose 1,7-bisphosphate + H2O <=> D-glycero-alpha-D-manno-Heptose 1-phosphate + Orthophosphate (R09771, EC 3.1.3.83). Catalysed by D-glycero-D-manno-heptose 1,7-bisphosphate phosphatase: gmhB.
(4) D-glycero-alpha-D-manno-Heptose 1-phosphate <=> GDP-D-glycero-alpha-D-manno-heptose. Reaction R09772.

## Further reactions
  Acetyl-CoA <=> Malonyl-CoA. ATP + Acetyl-CoA + HCO3- <=> ADP + Orthophosphate + Malonyl-CoA (R00742, EC 6.4.1.2). Catalysed by acetyl-CoA carboxylase, biotin carboxylase subunit: accC (ABE954_18545); acetyl-CoA carboxylase carboxyl transferase subunit beta: accD (ABE954_08690); acetyl-CoA carboxylase biotin carboxyl carrier protein: accB (ABE954_18540).
  3-Oxopropanoate <=> 3-Hydroxypropanoate. 3-Hydroxypropanoate + NADP+ <=> 3-Oxopropanoate + NADPH + H+ (R09289, EC 1.1.1.-). Catalysed by 3-hydroxy acid dehydrogenase / malonic semialdehyde reductase: ydfG (ABE954_11040).
  3-Hydroxypropionyl-CoA <=> Propenoyl-CoA. 3-Hydroxypropionyl-CoA <=> Propenoyl-CoA + H2O (R03045, EC 4.2.1.17). Catalysed by enoyl-CoA hydratase: paaF; 3-hydroxyacyl-CoA dehydrogenase / enoyl-CoA hydratase / 3-hydroxybutyryl-CoA epimerase: fadJ; 3-hydroxyacyl-CoA dehydrogenase / enoyl-CoA hydratase / 3-hydroxybutyryl-CoA epimerase / enoyl-CoA isomerase: fadB.
  Acetaldehyde <=> Acetyl-CoA. Acetaldehyde + CoA + NAD+ <=> Acetyl-CoA + NADH + H+ (R00228, EC 1.2.1.10). Catalysed by acetaldehyde dehydrogenase / alcohol dehydrogenase: adhE (ABE954_10670).
  3-Oxo-OPC8-CoA <=> OPC6-CoA. OPC6-CoA + Acetyl-CoA <=> CoA + 3-Oxo-OPC8-CoA (R07891, EC 2.3.1.16). Catalysed by acetyl-CoA acyltransferase: fadA, fadI.
  3-Oxo-OPC6-CoA <=> OPC4-CoA. OPC4-CoA + Acetyl-CoA <=> CoA + 3-Oxo-OPC6-CoA (R07895, EC 2.3.1.16). Catalysed by acetyl-CoA acyltransferase: fadA, fadI.
  3-Oxo-OPC4-CoA <=> (+)-7-Isojasmonic acid CoA. (+)-7-Isojasmonic acid CoA + Acetyl-CoA <=> CoA + 3-Oxo-OPC4-CoA (R07899, EC 2.3.1.16). Catalysed by acetyl-CoA acyltransferase: fadA, fadI.
  2-Oxoglutarate <=> L-Glutamate. L-Glutamate + NADP+ + H2O <=> 2-Oxoglutarate + Ammonia + NADPH + H+ (R00248, EC 1.4.1.4). Catalysed by glutamate dehydrogenase (NADP+): gdhA (ABE954_00695).
  L-Methionine <=> S-Adenosyl-L-methionine. Orthophosphate + Diphosphate + S-Adenosyl-L-methionine <=> ATP + L-Methionine + H2O (R00177, EC 2.5.1.6). Catalysed by S-adenosylmethionine synthetase: metK (ABE954_06805).
  5'-Methylthioadenosine <=> 5-Methylthio-D-ribose. 5'-Methylthioadenosine + H2O <=> Adenine + 5-Methylthio-D-ribose (R01401, EC 3.2.2.9). Catalysed by adenosylhomocysteine nucleosidase: mtnN (ABE954_05710).
  5-Methylthio-D-ribose <=> S-Methyl-5-thio-D-ribose 1-phosphate. ATP + 5-Methylthio-D-ribose <=> ADP + S-Methyl-5-thio-D-ribose 1-phosphate (R04143, EC 2.7.1.100). Catalysed by 5-methylthioribose kinase: mtnK (ABE954_19680).
  S-Methyl-5-thio-D-ribose 1-phosphate <=> S-Methyl-5-thio-D-ribulose 1-phosphate (R04420, EC 5.3.1.23). Catalysed by methylthioribose-1-phosphate isomerase: mtnA (ABE954_19675).
  Pyruvate <=> (S)-2-Acetolactate. (S)-2-Acetolactate + CO2 <=> 2 Pyruvate (R00226, EC 2.2.1.6). Catalysed by acetolactate synthase I/III small subunit: ilvN; acetolactate synthase II small subunit: ilvM.
  (S)-2-Acetolactate <=> 3-Hydroxy-3-methyl-2-oxobutanoic acid (R05071, EC 1.1.1.86). Catalysed by ketol-acid reductoisomerase: ilvC.
  3-Hydroxy-3-methyl-2-oxobutanoic acid => (R)-2,3-Dihydroxy-3-methylbutanoate. (R)-2,3-Dihydroxy-3-methylbutanoate + NADP+ <=> 3-Hydroxy-3-methyl-2-oxobutanoic acid + NADPH + H+ (R04440, EC 1.1.1.86). Catalysed by ketol-acid reductoisomerase: ilvC.
  (S)-2-Acetolactate => (R)-2,3-Dihydroxy-3-methylbutanoate. (R)-2,3-Dihydroxy-3-methylbutanoate + NADP+ <=> (S)-2-Acetolactate + NADPH + H+ (R04439, EC 1.1.1.86). Catalysed by ketol-acid reductoisomerase: ilvC.
  Isochorismate <=> 2-Succinyl-5-enolpyruvyl-6-hydroxy-3-cyclohexene-1-carboxylate. Isochorismate + 2-Oxoglutarate <=> 2-Succinyl-5-enolpyruvyl-6-hydroxy-3-cyclohexene-1-carboxylate + CO2 (R08165, EC 2.2.1.9). Catalysed by 2-succinyl-5-enolpyruvyl-6-hydroxy-3-cyclohexene-1-carboxylate synthase: menD (ABE954_08885).
  (1R,6R)-6-Hydroxy-2-succinylcyclohexa-2,4-diene-1-carboxylate <=> 2-Succinylbenzoate. 2-Succinylbenzoate + H2O <=> (1R,6R)-6-Hydroxy-2-succinylcyclohexa-2,4-diene-1-carboxylate (R04031, EC 4.2.1.113). Catalysed by o-succinylbenzoate synthase: menC (ABE954_08900).
  2-Succinylbenzoate <=> 2-Succinylbenzoyl-CoA. ATP + 2-Succinylbenzoate + CoA <=> AMP + Diphosphate + 2-Succinylbenzoyl-CoA (R04030, EC 6.2.1.26). Catalysed by o-succinylbenzoate---CoA ligase: menE (ABE954_08905).
  1,4-Dihydroxy-2-naphthoyl-CoA <=> 1,4-Dihydroxy-2-naphthoate. 1,4-Dihydroxy-2-naphthoyl-CoA + H2O <=> 1,4-Dihydroxy-2-naphthoate + CoA (R07262, EC 3.1.2.28). Catalysed by 1,4-dihydroxy-2-naphthoyl-CoA hydrolase: menI (ABE954_12690).
  L-Lysine <=> D-Lysine (R00460, EC 5.1.1.10). Catalysed by amino-acid racemase: alr (ABE954_10375).
  Hydroxypyruvate <=> D-Glycerate. D-Glycerate + NAD+ <=> Hydroxypyruvate + NADH + H+ (R01388, EC 1.1.1.81). Catalysed by glyoxylate/hydroxypyruvate reductase: ghrA (ABE954_12065).
  Hydroxypyruvate <=> D-Glycerate. D-Glycerate + NADP+ <=> Hydroxypyruvate + NADPH + H+ (R01392, EC 1.1.1.79, 1.1.1.81). Catalysed by glyoxylate/hydroxypyruvate reductase: ghrA.
  Malonyl-[acyl-carrier protein] <=> Malonyl-[acp] methyl ester. S-Adenosyl-L-methionine + Malonyl-[acyl-carrier protein] <=> S-Adenosyl-L-homocysteine + Malonyl-[acp] methyl ester (R09543, EC 2.1.1.197). Catalysed by malonyl-CoA O-methyltransferase: bioC (ABE954_15970).
  Malonyl-[acp] methyl ester <=> 3-Ketoglutaryl-[acp] methyl ester. Malonyl-[acp] methyl ester + Malonyl-[acyl-carrier protein] <=> 3-Ketoglutaryl-[acp] methyl ester + CO2 + Acyl-carrier protein (R10115, EC 2.3.1.179, 2.3.1.41). Catalysed by 3-oxoacyl-[acyl-carrier-protein] synthase I: fabB; 3-oxoacyl-[acyl-carrier-protein] synthase II: fabF.
  Glutaryl-[acp] methyl ester <=> 3-Ketopimeloyl-[acp] methyl ester. Glutaryl-[acp] methyl ester + Malonyl-[acyl-carrier protein] <=> 3-Ketopimeloyl-[acp] methyl ester + CO2 + Acyl-carrier protein (R10119, EC 2.3.1.179, 2.3.1.41). Catalysed by 3-oxoacyl-[acyl-carrier-protein] synthase I: fabB; 3-oxoacyl-[acyl-carrier-protein] synthase II: fabF.
  Pimeloyl-[acyl-carrier protein] methyl ester <=> Pimeloyl-[acyl-carrier protein]. Pimeloyl-[acyl-carrier protein] methyl ester + H2O <=> Pimeloyl-[acyl-carrier protein] + Methanol (R09725, EC 3.1.1.85). Catalysed by pimeloyl-[acyl-carrier protein] methyl ester esterase: bioH (ABE954_01380).
  Uridine <=> alpha-D-Ribose 1-phosphate. Uridine + Orthophosphate <=> Uracil + alpha-D-Ribose 1-phosphate (R01876, EC 2.4.2.3). Catalysed by uridine phosphorylase: udp (ABE954_02870).
  GTP <=> 2,5-Diamino-6-(5-phospho-D-ribosylamino)pyrimidin-4(3H)-one. GTP + 4 H2O <=> Formate + 2,5-Diamino-6-(5-phospho-D-ribosylamino)pyrimidin-4(3H)-one + 2 Orthophosphate (R00425, EC 3.5.4.25). Catalysed by GTP cyclohydrolase II: ribA (ABE954_10885).
  2,5-Diamino-6-(5-phospho-D-ribosylamino)pyrimidin-4(3H)-one <=> 5-Amino-6-(5'-phosphoribosylamino)uracil. 2,5-Diamino-6-(5-phospho-D-ribosylamino)pyrimidin-4(3H)-one + H2O <=> 5-Amino-6-(5'-phosphoribosylamino)uracil + Ammonia (R03459, EC 3.5.4.26). Catalysed by diaminohydroxyphosphoribosylaminopyrimidine deaminase / 5-amino-6-(5-phosphoribosylamino)uracil reductase: ribD (ABE954_03795).
  5-Amino-6-(5'-phosphoribosylamino)uracil <=> 5-Amino-6-(5'-phospho-D-ribitylamino)uracil. 5-Amino-6-(5'-phospho-D-ribitylamino)uracil + NADP+ <=> 5-Amino-6-(5'-phosphoribosylamino)uracil + NADPH + H+ (R03458, EC 1.1.1.193). Catalysed by diaminohydroxyphosphoribosylaminopyrimidine deaminase / 5-amino-6-(5-phosphoribosylamino)uracil reductase: ribD.
  5-Amino-6-(5'-phospho-D-ribitylamino)uracil <=> 5-Amino-6-(1-D-ribitylamino)uracil. 5-Amino-6-(5'-phospho-D-ribitylamino)uracil + H2O <=> 5-Amino-6-(1-D-ribitylamino)uracil + Orthophosphate (R07280, EC 3.1.3.104). Catalysed by FMN hydrolase / 5-amino-6-(5-phospho-D-ribitylamino)uracil phosphatase: yigB (ABE954_20555).
  5-Amino-6-(1-D-ribitylamino)uracil + L-3,4-Dihydroxybutan-2-one 4-phosphate <=> 6,7-Dimethyl-8-(D-ribityl)lumazine. 5-Amino-6-(1-D-ribitylamino)uracil + L-3,4-Dihydroxybutan-2-one 4-phosphate <=> 6,7-Dimethyl-8-(D-ribityl)lumazine + 2 H2O + Orthophosphate (R04457, EC 2.5.1.78). Catalysed by 6,7-dimethyl-8-ribityllumazine synthase: ribE (ABE954_03800).
  Adenylyl-[sulfur-carrier protein] <=> Thiocarboxy-[sulfur-carrier protein]. [Enzyme]-S-sulfanylcysteine + Adenylyl-[sulfur-carrier protein] + Reduced acceptor <=> AMP + Thiocarboxy-[sulfur-carrier protein] + [Enzyme]-cysteine + Acceptor (R07461, EC 2.8.1.4). Catalysed by tRNA uracil 4-sulfurtransferase: thiI (ABE954_03900).
  L-Tyrosine <=> Iminoglycine. L-Tyrosine + S-Adenosyl-L-methionine + Reduced acceptor <=> Iminoglycine + 4-Cresol + 5'-Deoxyadenosine + L-Methionine + Acceptor (R10246, EC 4.1.99.19). Catalysed by 2-iminoacetate synthase: thiH (ABE954_02055).
  Aminoimidazole ribotide <=> 4-Amino-2-methyl-5-(phosphooxymethyl)pyrimidine. Aminoimidazole ribotide + S-Adenosyl-L-methionine <=> 4-Amino-2-methyl-5-(phosphooxymethyl)pyrimidine + 5'-Deoxyadenosine + L-Methionine + Formate + CO (R03472, EC 4.1.99.17). Catalysed by phosphomethylpyrimidine synthase: thiC (ABE954_02080).
  Thiamin monophosphate <=> Thiamin diphosphate. ATP + Thiamin monophosphate <=> ADP + Thiamin diphosphate (R00617, EC 2.7.4.16). Catalysed by thiamine-monophosphate kinase: thiL (ABE954_03810).
  D-Xylulose <=> D-Xylulose 5-phosphate. ATP + D-Xylulose <=> ADP + D-Xylulose 5-phosphate (R01639, EC 2.7.1.17). Catalysed by xylulokinase: xylB (ABE954_13045).
  O-Succinyl-L-homoserine <=> L-Cystathionine. O-Succinyl-L-homoserine + L-Cysteine <=> L-Cystathionine + Succinate (R03260, EC 2.5.1.48). Catalysed by cystathionine gamma-synthase: metB (ABE954_21210).
  Cob(II)yrinate a,c diamide <=> Adenosyl cobyrinate a,c diamide. 2 ATP + 2 Cob(II)yrinate a,c diamide + [Reduced NADPH---hemoprotein reductase] <=> 2 Triphosphate + 2 Adenosyl cobyrinate a,c diamide + [Oxidized NADPH---hemoprotein reductase] (R12184, EC 2.5.1.17). Catalysed by cob(I)alamin adenosyltransferase: cobO (ABE954_10825).
  3,4-Dihydroxy-L-phenylalanine <=> 4,5-seco-Dopa. 3,4-Dihydroxy-L-phenylalanine + Oxygen <=> 4,5-seco-Dopa (R08836, EC 1.13.11.-). Catalysed by 4,5-DOPA dioxygenase extradiol: ygiD (ABE954_17525).
  Nicotinate D-ribonucleotide <=> Deamino-NAD+. ATP + Nicotinate D-ribonucleotide <=> Diphosphate + Deamino-NAD+ (R03005, EC 2.7.7.1, 2.7.7.18). Catalysed by nicotinate-nucleotide adenylyltransferase: nadD (ABE954_16485); HTH-type transcriptional regulator, transcriptional repressor of NAD biosynthesis genes: nadR (ABE954_03450).
